Pathway: Biosynthesis of amino acids - Rhodopirellula sp. P2
KEGG pathway rhoi01230
Organism: Rhodopirellula sp. P2 (Prokaryotes > Bacteria > Planctomycetota > Rhodopirellula)
Genes are placed on KEGG's reference pathway by orthology. The organism may not use every step.
Only part of this genome's gene assignments is listed here.
Class: Pathway map

This map presents a modular architecture of the biosynthesis pathways of twenty amino acids, which may be viewed as consisting of the core part and its extensions. The core part is the KEGG module for conversion of three-carbon compounds from glyceraldehyde-3P to pyruvate, together with the pathways around serine and glycine. This KEGG module is the most conserved one in the KEGG MODULE database and is found in almost all the completely sequenced genomes. The extensions are the pathways containing the reaction modules RM001, RM033, RM032, and RM002 for biosynthesis of branched-chain amino acids (left) and basic amino acids (bottom), and the pathways for biosynthesis of histidine and aromatic amino acids (top right). It is interesting to note that the so-called essential amino acids that cannot be synthesized in human and other organisms generally appear in these extensions. Furthermore, the bottom extension of basic amino acids appears to be most divergent containing multiple pathways for lysine biosynthesis and multiple gene sets for arginine biosynthesis.

Valine/isoleucine biosynthesis, pyruvate => valine / 2-oxobutanoate => isoleucine (module M00019, complete in this genome)
Step 1: Pyruvate => (S)-2-Acetolactate. (S)-2-Acetolactate + CO2 <=> 2 Pyruvate (R00226, EC 2.2.1.6). Catalysed by acetolactate synthase I/II/III large subunit: ilvB (PSR62_23355); acetolactate synthase I/III small subunit: ilvN (PSR62_04000).
Step 2: (S)-2-Acetolactate <=> 3-Hydroxy-3-methyl-2-oxobutanoic acid (R05071, EC 1.1.1.86). Catalysed by ketol-acid reductoisomerase: ilvC (PSR62_04005).
Step 3: 3-Hydroxy-3-methyl-2-oxobutanoic acid => (R)-2,3-Dihydroxy-3-methylbutanoate. (R)-2,3-Dihydroxy-3-methylbutanoate + NADP+ <=> 3-Hydroxy-3-methyl-2-oxobutanoic acid + NADPH + H+ (R04440, EC 1.1.1.86). Catalysed by ketol-acid reductoisomerase: ilvC.
* Alternative to steps 2-3: (S)-2-Acetolactate => (R)-2,3-Dihydroxy-3-methylbutanoate. (R)-2,3-Dihydroxy-3-methylbutanoate + NADP+ <=> (S)-2-Acetolactate + NADPH + H+ (R04439, EC 1.1.1.86). Catalysed by ketol-acid reductoisomerase: ilvC.
Step 4: (R)-2,3-Dihydroxy-3-methylbutanoate => 3-Methyl-2-oxobutanoic acid. (R)-2,3-Dihydroxy-3-methylbutanoate <=> 3-Methyl-2-oxobutanoic acid + H2O (R04441, EC 4.2.1.9). Catalysed by dihydroxy-acid dehydratase: ilvD (PSR62_24990).
Step 5: 3-Methyl-2-oxobutanoic acid <=> L-Valine. L-Valine + 2-Oxoglutarate <=> 3-Methyl-2-oxobutanoic acid + L-Glutamate (R01214, EC 2.6.1.42). Catalysed by branched-chain amino acid aminotransferase: ilvE (PSR62_07420), PSR62_12390.
Step 6: New starting compound: 2-Oxobutanoate => (S)-2-Aceto-2-hydroxybutanoate. Pyruvate + 2-Oxobutanoate <=> (S)-2-Aceto-2-hydroxybutanoate + CO2 (R08648, EC 2.2.1.6). Catalysed by acetolactate synthase I/II/III large subunit: ilvB; acetolactate synthase I/III small subunit: ilvN.
Step 7: (S)-2-Aceto-2-hydroxybutanoate <=> (R)-3-Hydroxy-3-methyl-2-oxopentanoate (R05069, EC 1.1.1.86). Catalysed by ketol-acid reductoisomerase: ilvC.
Step 8: (R)-3-Hydroxy-3-methyl-2-oxopentanoate => (R)-2,3-Dihydroxy-3-methylpentanoate. (R)-2,3-Dihydroxy-3-methylpentanoate + NADP+ <=> (R)-3-Hydroxy-3-methyl-2-oxopentanoate + NADPH + H+ (R05068, EC 1.1.1.86). Catalysed by ketol-acid reductoisomerase: ilvC.
Step 9: (R)-2,3-Dihydroxy-3-methylpentanoate => (S)-3-Methyl-2-oxopentanoic acid. (R)-2,3-Dihydroxy-3-methylpentanoate <=> (S)-3-Methyl-2-oxopentanoic acid + H2O (R05070, EC 4.2.1.9). Catalysed by dihydroxy-acid dehydratase: ilvD.
Step 10: (S)-3-Methyl-2-oxopentanoic acid <=> L-Isoleucine. L-Isoleucine + 2-Oxoglutarate <=> (S)-3-Methyl-2-oxopentanoic acid + L-Glutamate (R02199, EC 2.6.1.42). Catalysed by branched-chain amino acid aminotransferase: ilvE, PSR62_12390.

Histidine biosynthesis, PRPP => histidine (module M00026, complete in this genome)
Step 1: 5-Phospho-alpha-D-ribose 1-diphosphate => 1-(5-Phospho-D-ribosyl)-ATP. 1-(5-Phospho-D-ribosyl)-ATP + Diphosphate <=> ATP + 5-Phospho-alpha-D-ribose 1-diphosphate (R01071, EC 2.4.2.17). Catalysed by ATP phosphoribosyltransferase: hisG (PSR62_12755).
Step 2: 1-(5-Phospho-D-ribosyl)-ATP => Phosphoribosyl-AMP. 1-(5-Phospho-D-ribosyl)-ATP + H2O <=> Phosphoribosyl-AMP + Diphosphate (R04035, EC 3.6.1.31). Catalysed by phosphoribosyl-ATP pyrophosphohydrolase: hisE (PSR62_12760).
Step 3: Phosphoribosyl-AMP => 5-(5-Phospho-D-ribosylaminoformimino)-1-(5-phosphoribosyl)-imidazole-4-carboxamide. Phosphoribosyl-AMP + H2O <=> 5-(5-Phospho-D-ribosylaminoformimino)-1-(5-phosphoribosyl)-imidazole-4-carboxamide (R04037, EC 3.5.4.19). Catalysed by phosphoribosyl-AMP cyclohydrolase: hisI (PSR62_25210).
Step 4: 5-(5-Phospho-D-ribosylaminoformimino)-1-(5-phosphoribosyl)-imidazole-4-carboxamide <=> N-(5'-Phospho-D-1'-ribulosylformimino)-5-amino-1-(5''-phospho-D-ribosyl)-4-imidazolecarboxamide (R04640, EC 5.3.1.16). Catalysed by phosphoribosylformimino-5-aminoimidazole carboxamide ribotide isomerase: hisA (PSR62_07465), PSR62_11165.
Step 5: N-(5'-Phospho-D-1'-ribulosylformimino)-5-amino-1-(5''-phospho-D-ribosyl)-4-imidazolecarboxamide => D-erythro-1-(Imidazol-4-yl)glycerol 3-phosphate. N-(5'-Phospho-D-1'-ribulosylformimino)-5-amino-1-(5''-phospho-D-ribosyl)-4-imidazolecarboxamide + L-Glutamine <=> D-erythro-1-(Imidazol-4-yl)glycerol 3-phosphate + 1-(5'-Phosphoribosyl)-5-amino-4-imidazolecarboxamide + L-Glutamate (R04558, EC 4.3.2.10). Catalysed by imidazole glycerol-phosphate synthase subunit HisF: hisF (PSR62_03500); imidazole glycerol-phosphate synthase subunit HisH: hisH (PSR62_04950).
Step 6: D-erythro-1-(Imidazol-4-yl)glycerol 3-phosphate => 3-(Imidazol-4-yl)-2-oxopropyl phosphate. D-erythro-1-(Imidazol-4-yl)glycerol 3-phosphate <=> 3-(Imidazol-4-yl)-2-oxopropyl phosphate + H2O (R03457, EC 4.2.1.19). Catalysed by imidazoleglycerol-phosphate dehydratase: hisB (PSR62_08255).
Step 7: 3-(Imidazol-4-yl)-2-oxopropyl phosphate => L-Histidinol phosphate. L-Histidinol phosphate + 2-Oxoglutarate <=> 3-(Imidazol-4-yl)-2-oxopropyl phosphate + L-Glutamate (R03243, EC 2.6.1.9). Catalysed by histidinol-phosphate aminotransferase: hisC (PSR62_08260).
Step 8: L-Histidinol phosphate => L-Histidinol. L-Histidinol phosphate + H2O <=> L-Histidinol + Orthophosphate (R03013, EC 3.1.3.15). Catalysed by histidinol-phosphatase: hisN (PSR62_20555).
Step 9: L-Histidinol => L-Histidinal. L-Histidinol + NAD+ <=> L-Histidinal + NADH + H+ (R03012, EC 1.1.1.23). Catalysed by histidinol dehydrogenase: hisD (PSR62_20185).
Step 10: L-Histidinal => L-Histidine. L-Histidinal + H2O + NAD+ <=> L-Histidine + NADH + H+ (R01163, EC 1.1.1.23). Catalysed by histidinol dehydrogenase: hisD.

Tryptophan biosynthesis, chorismate => tryptophan (module M00023, complete in this genome)
Step 1: Chorismate => Anthranilate. Chorismate + Ammonia <=> Anthranilate + Pyruvate + H2O (R00985, EC 4.1.3.27). Catalysed by anthranilate synthase component I: trpE (PSR62_07650); anthranilate synthase component II: PSR62_11155, PSR62_16810. Alternatively: Chorismate + L-Glutamine <=> Anthranilate + Pyruvate + L-Glutamate (R00986, EC 4.1.3.27). Catalysed by anthranilate synthase component I: trpE; anthranilate synthase component II: PSR62_11155, PSR62_16810.
Step 2: Anthranilate => N-(5-Phospho-D-ribosyl)anthranilate. N-(5-Phospho-D-ribosyl)anthranilate + Diphosphate <=> Anthranilate + 5-Phospho-alpha-D-ribose 1-diphosphate (R01073, EC 2.4.2.18). Catalysed by anthranilate phosphoribosyltransferase: trpD (PSR62_21960).
Step 3: N-(5-Phospho-D-ribosyl)anthranilate <=> 1-(2-Carboxyphenylamino)-1-deoxy-D-ribulose 5-phosphate (R03509, EC 5.3.1.24). Catalysed by phosphoribosylanthranilate isomerase: PSR62_05845.
Step 4: 1-(2-Carboxyphenylamino)-1-deoxy-D-ribulose 5-phosphate => Indoleglycerol phosphate. 1-(2-Carboxyphenylamino)-1-deoxy-D-ribulose 5-phosphate <=> Indoleglycerol phosphate + CO2 + H2O (R03508, EC 4.1.1.48). Catalysed by indole-3-glycerol phosphate synthase: trpC (PSR62_03490).
Step 5: Indoleglycerol phosphate => L-Tryptophan. L-Serine + Indoleglycerol phosphate <=> L-Tryptophan + D-Glyceraldehyde 3-phosphate + H2O (R02722, EC 4.2.1.20). Catalysed by tryptophan synthase alpha chain: trpA (PSR62_12830); tryptophan synthase beta chain: trpB (PSR62_02265).

Ornithine biosynthesis, glutamate => ornithine (module M00028, complete in this genome)
Step 1: L-Glutamate => N-Acetyl-L-glutamate. Acetyl-CoA + L-Glutamate <=> CoA + N-Acetyl-L-glutamate (R00259, EC 2.3.1.1). Catalysed by amino-acid N-acetyltransferase: PSR62_06625; glutamate N-acetyltransferase / amino-acid N-acetyltransferase: argJ (PSR62_17345).
Step 2: N-Acetyl-L-glutamate => N-Acetyl-L-glutamate 5-phosphate. ATP + N-Acetyl-L-glutamate <=> ADP + N-Acetyl-L-glutamate 5-phosphate (R02649, EC 2.7.2.8). Catalysed by acetylglutamate kinase: argB (PSR62_11805).
Step 3: N-Acetyl-L-glutamate 5-phosphate => N-Acetyl-L-glutamate 5-semialdehyde. N-Acetyl-L-glutamate 5-semialdehyde + Orthophosphate + NADP+ <=> N-Acetyl-L-glutamate 5-phosphate + NADPH + H+ (R03443, EC 1.2.1.38). Catalysed by N-acetyl-gamma-glutamyl-phosphate reductase: argC (PSR62_18540).
Step 4: N-Acetyl-L-glutamate 5-semialdehyde => N-Acetylornithine. N-Acetylornithine + 2-Oxoglutarate <=> N-Acetyl-L-glutamate 5-semialdehyde + L-Glutamate (R02283, EC 2.6.1.11). Catalysed by acetylornithine/N-succinyldiaminopimelate aminotransferase: PSR62_11800.
Step 5: N-Acetylornithine => L-Ornithine. N-Acetylornithine + H2O <=> Acetate + L-Ornithine (R00669, EC 3.5.1.16). Catalysed by acetylornithine deacetylase: PSR62_05435. Alternatively: N-Acetylornithine + L-Glutamate <=> L-Ornithine + N-Acetyl-L-glutamate (R02282, EC 2.3.1.35). Catalysed by glutamate N-acetyltransferase / amino-acid N-acetyltransferase: argJ.

Glycolysis, core module involving three-carbon compounds (module M00002, complete in this genome)
Step 1: Glycerone phosphate <=> D-Glyceraldehyde 3-phosphate. D-Glyceraldehyde 3-phosphate <=> Glycerone phosphate (R01015, EC 5.3.1.1). Catalysed by triosephosphate isomerase (TIM): tpiA (PSR62_09435).
Step 2: D-Glyceraldehyde 3-phosphate <=> 3-Phospho-D-glyceroyl phosphate. D-Glyceraldehyde 3-phosphate + Orthophosphate + NAD+ <=> 3-Phospho-D-glyceroyl phosphate + NADH + H+ (R01061, EC 1.2.1.12). Catalysed by glyceraldehyde 3-phosphate dehydrogenase (phosphorylating): gap (PSR62_18420).
Step 3: 3-Phospho-D-glyceroyl phosphate <=> 3-Phospho-D-glycerate. ATP + 3-Phospho-D-glycerate <=> ADP + 3-Phospho-D-glyceroyl phosphate (R01512, EC 2.7.2.3). Catalysed by phosphoglycerate kinase: PSR62_02625.
Step 4: 3-Phospho-D-glycerate <=> 2-Phospho-D-glycerate. 2-Phospho-D-glycerate <=> 3-Phospho-D-glycerate (R01518, EC 5.4.2.11, 5.4.2.12). Catalysed by 2,3-bisphosphoglycerate-dependent phosphoglycerate mutase: PSR62_10685, gpmA (PSR62_14860); 2,3-bisphosphoglycerate-independent phosphoglycerate mutase: gpmI (PSR62_06565); 2,3-bisphosphoglycerate-independent phosphoglycerate mutase: PSR62_05825.
Step 5: 2-Phospho-D-glycerate <=> Phosphoenolpyruvate. 2-Phospho-D-glycerate <=> Phosphoenolpyruvate + H2O (R00658, EC 4.2.1.11). Catalysed by enolase 1/2/3: eno (PSR62_24365).
Step 6: Phosphoenolpyruvate => Pyruvate. ATP + Pyruvate <=> ADP + Phosphoenolpyruvate (R00200, EC 2.7.1.40). Catalysed by pyruvate kinase: pyk (PSR62_03120).

Pentose phosphate pathway, non-oxidative phase, fructose-6P => ribose-5P (module M00007, complete in this genome)
Step 1: D-Fructose 6-phosphate + D-Glyceraldehyde 3-phosphate <=> D-Erythrose 4-phosphate + D-Xylulose 5-phosphate (R01067, EC 2.2.1.1). Catalysed by transketolase: tkt (PSR62_23330).
Step 2: D-Erythrose 4-phosphate + D-Fructose 6-phosphate <=> Sedoheptulose 7-phosphate + D-Glyceraldehyde 3-phosphate. Sedoheptulose 7-phosphate + D-Glyceraldehyde 3-phosphate <=> D-Erythrose 4-phosphate + D-Fructose 6-phosphate (R08575, EC 2.2.1.2). Catalysed by transaldolase: PSR62_17605.
Step 3: Sedoheptulose 7-phosphate + D-Glyceraldehyde 3-phosphate <=> D-Ribose 5-phosphate + D-Xylulose 5-phosphate (R01641, EC 2.2.1.1). Catalysed by transketolase: tkt.
Step 4: D-Xylulose 5-phosphate <=> D-Ribulose 5-phosphate. D-Ribulose 5-phosphate <=> D-Xylulose 5-phosphate (R01529, EC 5.1.3.1). Catalysed by ribulose-phosphate 3-epimerase: rpe (PSR62_20225).
Step 5: D-Ribulose 5-phosphate <=> D-Ribose 5-phosphate. D-Ribose 5-phosphate <=> D-Ribulose 5-phosphate (R01056, EC 5.3.1.6). Catalysed by ribose 5-phosphate isomerase B: rpiB (PSR62_01925), rpiB (PSR62_11770).

Serine biosynthesis, glycerate-3P => serine (module M00020, complete in this genome)
Step 1: 3-Phospho-D-glycerate <=> 3-Phosphonooxypyruvate. 3-Phospho-D-glycerate + NAD+ <=> 3-Phosphonooxypyruvate + NADH + H+ (R01513, EC 1.1.1.95). Catalysed by D-3-phosphoglycerate dehydrogenase / 2-oxoglutarate reductase: serA (PSR62_11300).
Step 2: 3-Phosphonooxypyruvate <=> O-Phospho-L-serine. O-Phospho-L-serine + 2-Oxoglutarate <=> 3-Phosphonooxypyruvate + L-Glutamate (R04173, EC 2.6.1.52). Catalysed by phosphoserine aminotransferase: serC (PSR62_11305).
Step 3: O-Phospho-L-serine => L-Serine. O-Phospho-L-serine + H2O <=> L-Serine + Orthophosphate (R00582, EC 3.1.3.3). Catalysed by phosphoserine phosphatase: serB (PSR62_07540).

Citrate cycle, first carbon oxidation, oxaloacetate => 2-oxoglutarate (module M00010, complete in this genome)
Step 1: Oxaloacetate + Acetyl-CoA => Citrate. Citrate + CoA <=> Acetyl-CoA + H2O + Oxaloacetate (R00351, EC 2.3.3.1). Catalysed by citrate synthase: PSR62_10180.
Step 2: Citrate => Isocitrate. Citrate <=> cis-Aconitate + H2O (R01325, EC 4.2.1.3). Catalysed by aconitate hydratase A / 2-methylisocitrate dehydratase: acnA (PSR62_19350). Then: Isocitrate <=> cis-Aconitate + H2O (R01900, EC 4.2.1.3). Catalysed by aconitate hydratase A / 2-methylisocitrate dehydratase: acnA. Alternatively: Citrate <=> Isocitrate (R01324, EC 4.2.1.3). Catalysed by aconitate hydratase A / 2-methylisocitrate dehydratase: acnA.
Step 3: Isocitrate => 2-Oxoglutarate. Isocitrate + NADP+ <=> Oxalosuccinate + NADPH + H+ (R01899, EC 1.1.1.42). Catalysed by isocitrate dehydrogenase: PSR62_20165. Then: Oxalosuccinate <=> 2-Oxoglutarate + CO2 (R00268, EC 1.1.1.42). Catalysed by isocitrate dehydrogenase: PSR62_20165. Alternatively: Isocitrate + NADP+ <=> 2-Oxoglutarate + CO2 + NADPH + H+ (R00267, EC 1.1.1.42). Catalysed by isocitrate dehydrogenase: PSR62_20165.

Proline biosynthesis, glutamate => proline (module M00015, complete in this genome)
Step 1: L-Glutamate => L-Glutamyl 5-phosphate. ATP + L-Glutamate <=> ADP + L-Glutamyl 5-phosphate (R00239, EC 2.7.2.11). Catalysed by glutamate 5-kinase: proB (PSR62_25140).
Step 2: L-Glutamyl 5-phosphate => L-Glutamate 5-semialdehyde. L-Glutamate 5-semialdehyde + Orthophosphate + NADP+ <=> L-Glutamyl 5-phosphate + NADPH + H+ (R03313, EC 1.2.1.41). Catalysed by glutamate-5-semialdehyde dehydrogenase: PSR62_08935.
Step 3: L-Glutamate 5-semialdehyde => (S)-1-Pyrroline-5-carboxylate. L-Glutamate 5-semialdehyde <=> (S)-1-Pyrroline-5-carboxylate + H2O (R03314). Non-enzymatic.
Step 4: (S)-1-Pyrroline-5-carboxylate => L-Proline. L-Proline + NADP+ <=> (S)-1-Pyrroline-5-carboxylate + NADPH + H+ (R01251, EC 1.5.1.2). Catalysed by pyrroline-5-carboxylate reductase: proC (PSR62_16725).

Arginine biosynthesis, ornithine => arginine (module M00844, complete in this genome)
Step 1: Carbamoyl phosphate + L-Ornithine => L-Citrulline. Carbamoyl phosphate + L-Ornithine <=> Orthophosphate + L-Citrulline (R01398, EC 2.1.3.3). Catalysed by ornithine carbamoyltransferase: argF (PSR62_11795).
Step 2: L-Citrulline + L-Aspartate => N-(L-Arginino)succinate. ATP + L-Citrulline + L-Aspartate <=> AMP + Diphosphate + N-(L-Arginino)succinate (R01954, EC 6.3.4.5). Catalysed by argininosuccinate synthase: PSR62_07080.
Step 3: N-(L-Arginino)succinate => L-Arginine + Fumarate. N-(L-Arginino)succinate <=> Fumarate + L-Arginine (R01086, EC 4.3.2.1). Catalysed by argininosuccinate lyase: argH (PSR62_01890).

Cysteine biosynthesis, serine => cysteine (module M00021, complete in this genome)
Step 1: L-Serine => O-Acetyl-L-serine. L-Serine + Acetyl-CoA <=> O-Acetyl-L-serine + CoA (R00586, EC 2.3.1.30). Catalysed by serine O-acetyltransferase: PSR62_13765.
Step 2: O-Acetyl-L-serine + Hydrogen sulfide => L-Cysteine. O-Acetyl-L-serine + Hydrogen sulfide <=> L-Cysteine + Acetate (R00897, EC 2.5.1.47). Catalysed by cysteine synthase: PSR62_03365, cysK (PSR62_09725).

Lysine biosynthesis, DAP aminotransferase pathway, aspartate => lysine (module M00527, partly present)
Step 1: L-Aspartate => 4-Phospho-L-aspartate. ATP + L-Aspartate <=> ADP + 4-Phospho-L-aspartate (R00480, EC 2.7.2.4). Catalysed by aspartate kinase: PSR62_05820.
Step 2: 4-Phospho-L-aspartate => L-Aspartate 4-semialdehyde. L-Aspartate 4-semialdehyde + Orthophosphate + NADP+ <=> 4-Phospho-L-aspartate + NADPH + H+ (R02291, EC 1.2.1.11). Catalysed by aspartate-semialdehyde dehydrogenase: PSR62_04135.
Step 3: L-Aspartate 4-semialdehyde => (2S,4S)-4-Hydroxy-2,3,4,5-tetrahydrodipicolinate. L-Aspartate 4-semialdehyde + Pyruvate <=> (2S,4S)-4-Hydroxy-2,3,4,5-tetrahydrodipicolinate + H2O (R10147, EC 4.3.3.7). Catalysed by 4-hydroxy-tetrahydrodipicolinate synthase: PSR62_03595, PSR62_06145, PSR62_14240, dapA (PSR62_18185).
Step 4: (2S,4S)-4-Hydroxy-2,3,4,5-tetrahydrodipicolinate => 2,3,4,5-Tetrahydrodipicolinate. 2,3,4,5-Tetrahydrodipicolinate + NAD+ + H2O <=> (2S,4S)-4-Hydroxy-2,3,4,5-tetrahydrodipicolinate + NADH + H+ (R04198, EC 1.17.1.8). Catalysed by 4-hydroxy-tetrahydrodipicolinate reductase: dapB (PSR62_25265). Alternatively: 2,3,4,5-Tetrahydrodipicolinate + NADP+ + H2O <=> (2S,4S)-4-Hydroxy-2,3,4,5-tetrahydrodipicolinate + NADPH + H+ (R04199, EC 1.17.1.8). Catalysed by 4-hydroxy-tetrahydrodipicolinate reductase: dapB.
Step 5: 2,3,4,5-Tetrahydrodipicolinate => LL-2,6-Diaminoheptanedioate. LL-2,6-Diaminoheptanedioate + 2-Oxoglutarate <=> 2,3,4,5-Tetrahydrodipicolinate + L-Glutamate + H2O (R07613, EC 2.6.1.83). Catalysed by LL-diaminopimelate aminotransferase: PSR62_09930.
Step 6: LL-2,6-Diaminoheptanedioate => meso-2,6-Diaminoheptanedioate. Reaction R02735.
Step 7: meso-2,6-Diaminoheptanedioate => L-Lysine. meso-2,6-Diaminoheptanedioate <=> L-Lysine + CO2 (R00451, EC 4.1.1.20). Catalysed by diaminopimelate decarboxylase: PSR62_05235, PSR62_15415.

Methionine biosynthesis, aspartate => homoserine => methionine (module M00017, partly present)
Step 1: L-Aspartate => 4-Phospho-L-aspartate. Reaction R00480 (PSR62_05820), as in step 1 of module M00527.
Step 2: 4-Phospho-L-aspartate => L-Aspartate 4-semialdehyde. Reaction R02291 (PSR62_04135), as in step 2 of module M00527.
Step 3: L-Aspartate 4-semialdehyde => L-Homoserine. L-Homoserine + NAD+ <=> L-Aspartate 4-semialdehyde + NADH + H+ (R01773, EC 1.1.1.3). Catalysed by homoserine dehydrogenase: PSR62_06675. Alternatively: L-Homoserine + NADP+ <=> L-Aspartate 4-semialdehyde + NADPH + H+ (R01775, EC 1.1.1.3). Catalysed by homoserine dehydrogenase: PSR62_06675.
Step 4: L-Homoserine => O-Succinyl-L-homoserine. Succinyl-CoA + L-Homoserine <=> CoA + O-Succinyl-L-homoserine (R01777, EC 2.3.1.46). Catalysed by homoserine O-acetyltransferase/O-succinyltransferase: PSR62_07220.
Step 5: O-Succinyl-L-homoserine => L-Cystathionine. O-Succinyl-L-homoserine + L-Cysteine <=> L-Cystathionine + Succinate (R03260, EC 2.5.1.48). Catalysed by cystathionine gamma-synthase: PSR62_10750.
Step 6: From the product of step 3: L-Homoserine => O-Phospho-L-homoserine. Reaction R01771.
Step 7: O-Phospho-L-homoserine => L-Cystathionine. Reaction R13363.
Step 8: L-Cystathionine => L-Homocysteine. Reaction R01286.
Step 9: L-Homocysteine => L-Methionine. 5-Methyltetrahydrofolate + L-Homocysteine <=> Tetrahydrofolate + L-Methionine (R00946, EC 2.1.1.13). Catalysed by 5-methyltetrahydrofolate--homocysteine methyltransferase: metH (PSR62_04020).

Shikimate pathway, phosphoenolpyruvate + erythrose-4P => chorismate (module M00022, partly present)
Step 1: Phosphoenolpyruvate + D-Erythrose 4-phosphate => 2-Dehydro-3-deoxy-D-arabino-heptonate 7-phosphate. Phosphoenolpyruvate + D-Erythrose 4-phosphate + H2O <=> 2-Dehydro-3-deoxy-D-arabino-heptonate 7-phosphate + Orthophosphate (R01826, EC 2.5.1.54). Catalysed by 3-deoxy-7-phosphoheptulonate synthase: PSR62_24300; 3-deoxy-7-phosphoheptulonate synthase: aroF (PSR62_09430).
Step 2: 2-Dehydro-3-deoxy-D-arabino-heptonate 7-phosphate => 3-Dehydroquinate. 2-Dehydro-3-deoxy-D-arabino-heptonate 7-phosphate <=> 3-Dehydroquinate + Orthophosphate (R03083, EC 4.2.3.4). Catalysed by 3-dehydroquinate synthase: PSR62_11530, aroB (PSR62_19670).
Step 3: 3-Dehydroquinate => 3-Dehydroshikimate. Reaction R03084.
Step 4: 3-Dehydroshikimate => Shikimate. Shikimate + NADP+ <=> 3-Dehydroshikimate + NADPH + H+ (R02413, EC 1.1.1.25). Catalysed by shikimate dehydrogenase: aroE (PSR62_10630).
Step 5: Shikimate => Shikimate 3-phosphate. ATP + Shikimate <=> ADP + Shikimate 3-phosphate (R02412, EC 2.7.1.71). Catalysed by shikimate kinase: PSR62_16050.
Step 6: Shikimate 3-phosphate => 5-O-(1-Carboxyvinyl)-3-phosphoshikimate. Phosphoenolpyruvate + Shikimate 3-phosphate <=> Orthophosphate + 5-O-(1-Carboxyvinyl)-3-phosphoshikimate (R03460, EC 2.5.1.19). Catalysed by 3-phosphoshikimate 1-carboxyvinyltransferase: aroA (PSR62_19090).
Step 7: 5-O-(1-Carboxyvinyl)-3-phosphoshikimate => Chorismate. 5-O-(1-Carboxyvinyl)-3-phosphoshikimate <=> Chorismate + Orthophosphate (R01714, EC 4.2.3.5). Catalysed by chorismate synthase: PSR62_09925.

Phenylalanine biosynthesis, chorismate => phenylpyruvate => phenylalanine (module M00024, partly present)
Step 1: Chorismate <=> Prephenate (R01715, EC 5.4.99.5). Catalysed by chorismate mutase: aroH (PSR62_06270); chorismate mutase / prephenate dehydratase: pheA (PSR62_05470).
Step 2: Prephenate => Phenylpyruvate. Prephenate <=> Phenylpyruvate + H2O + CO2 (R01373, EC 4.2.1.51). Catalysed by chorismate mutase / prephenate dehydratase: pheA.
Step 3: Phenylpyruvate => L-Phenylalanine. L-Phenylalanine + 2-Oxoglutarate <=> Phenylpyruvate + L-Glutamate (R00694, EC 2.6.1.1, 2.6.1.9). Catalysed by aspartate aminotransferase: PSR62_23415; histidinol-phosphate aminotransferase: hisC.

Formaldehyde assimilation, ribulose monophosphate pathway (module M00345, partly present)
Step 1: D-Ribulose 5-phosphate + Formaldehyde <=> D-arabino-Hex-3-ulose 6-phosphate (R05338, EC 4.1.2.43). Catalysed by 3-hexulose-6-phosphate synthase: PSR62_13330.
Step 2: D-arabino-Hex-3-ulose 6-phosphate <=> D-Fructose 6-phosphate. Reaction R05339.
Step 3: D-Fructose 6-phosphate <=> D-Fructose 1,6-bisphosphate. ATP + D-Fructose 6-phosphate <=> ADP + D-Fructose 1,6-bisphosphate (R00756, EC 2.7.1.11). Catalysed by ATP-dependent phosphofructokinase / diphosphate-dependent phosphofructokinase: PSR62_08470.
Step 4: D-Fructose 1,6-bisphosphate <=> D-Glyceraldehyde 3-phosphate. D-Fructose 1,6-bisphosphate <=> Glycerone phosphate + D-Glyceraldehyde 3-phosphate (R01068, EC 4.1.2.13). Catalysed by fructose-bisphosphate aldolase, class II: fba (PSR62_10165); fructose-bisphosphate aldolase, class I: PSR62_14475.

Isoleucine biosynthesis, pyruvate => 2-oxobutanoate (module M00535, partly present)
Step 1: Pyruvate => (R)-2-Methylmalate. Reaction R07399.
Step 2: (R)-2-Methylmalate => 2-Methylmaleate. (R)-2-Methylmalate <=> 2-Methylmaleate + H2O (R03896, EC 4.2.1.35). Catalysed by 3-isopropylmalate/(R)-2-methylmalate dehydratase large subunit: leuC (PSR62_23785); 3-isopropylmalate/(R)-2-methylmalate dehydratase small subunit: leuD (PSR62_23780).
Step 3: 2-Methylmaleate => D-erythro-3-Methylmalate. 2-Methylmaleate + H2O <=> D-erythro-3-Methylmalate (R03898, EC 4.2.1.35). Catalysed by 3-isopropylmalate/(R)-2-methylmalate dehydratase large subunit: leuC; 3-isopropylmalate/(R)-2-methylmalate dehydratase small subunit: leuD.
Step 4: D-erythro-3-Methylmalate => 2-Oxobutanoate. 2-Oxobutanoate + CO2 + NADH + H+ <=> D-erythro-3-Methylmalate + NAD+ (R00994, EC 1.1.1.85). Catalysed by 3-isopropylmalate dehydrogenase: PSR62_16545, leuB (PSR62_23915).

Further reactions
* N-Succinyl-2-L-amino-6-oxoheptanedioate => N-Succinyl-LL-2,6-diaminoheptanedioate. N-Succinyl-LL-2,6-diaminoheptanedioate + 2-Oxoglutarate <=> N-Succinyl-2-L-amino-6-oxoheptanedioate + L-Glutamate (R04475, EC 2.6.1.17). Catalysed by acetylornithine/N-succinyldiaminopimelate aminotransferase: PSR62_11800.
* N-Acetyl-L-citrulline => L-Citrulline. N-Acetyl-L-citrulline + H2O <=> Acetate + L-Citrulline (R09107, EC 3.5.1.16). Catalysed by acetylornithine deacetylase: PSR62_05435.
* L-Threonine => 2-Oxobutanoate. L-Threonine <=> 2-Oxobutanoate + Ammonia (R00996, EC 4.3.1.19). Catalysed by threonine dehydratase: ilvA (PSR62_13685).
* L-Methionine => S-Adenosyl-L-methionine. Orthophosphate + Diphosphate + S-Adenosyl-L-methionine <=> ATP + L-Methionine + H2O (R00177, EC 2.5.1.6). Catalysed by S-adenosylmethionine synthetase: metK (PSR62_13115).
* O-Phospho-L-homoserine => L-Threonine. O-Phospho-L-homoserine + H2O <=> L-Threonine + Orthophosphate (R01466, EC 4.2.3.1). Catalysed by threonine synthase: thrC (PSR62_01775).
* 3-(4-Hydroxyphenyl)pyruvate => L-Tyrosine. L-Tyrosine + 2-Oxoglutarate <=> 3-(4-Hydroxyphenyl)pyruvate + L-Glutamate (R00734, EC 2.6.1.1, 2.6.1.9). Catalysed by aspartate aminotransferase: PSR62_23415; histidinol-phosphate aminotransferase: hisC.
* L-Arogenate => L-Phenylalanine. L-Arogenate <=> L-Phenylalanine + H2O + CO2 (R00691, EC 4.2.1.51). Catalysed by chorismate mutase / prephenate dehydratase: pheA.
* D-Ribose 5-phosphate => 5-Phospho-alpha-D-ribose 1-diphosphate. ATP + D-Ribose 5-phosphate <=> AMP + 5-Phospho-alpha-D-ribose 1-diphosphate (R01049, EC 2.7.6.1). Catalysed by ribose-phosphate pyrophosphokinase: PSR62_09880.
* L-Aspartate 4-semialdehyde => L-2,4-Diaminobutanoate. L-Glutamate + L-Aspartate 4-semialdehyde <=> 2-Oxoglutarate + L-2,4-Diaminobutanoate (R06977, EC 2.6.1.76). Catalysed by diaminobutyrate-2-oxoglutarate transaminase: ectB (PSR62_09050).
* Pyruvate => Oxaloacetate. ATP + Pyruvate + HCO3- <=> ADP + Orthophosphate + Oxaloacetate (R00344, EC 6.4.1.1). Catalysed by pyruvate carboxylase: PSR62_02545.
* 3-Methyl-2-oxobutanoic acid => alpha-Isopropylmalate. alpha-Isopropylmalate + CoA <=> Acetyl-CoA + 3-Methyl-2-oxobutanoic acid + H2O (R01213, EC 2.3.3.13). Catalysed by 2-isopropylmalate synthase: cimA (PSR62_20765), PSR62_23600.
* alpha-Isopropylmalate => (2R,3S)-3-Isopropylmalate. (2R,3S)-3-Isopropylmalate <=> alpha-Isopropylmalate (R10170, EC 4.2.1.33). Catalysed by 3-isopropylmalate/(R)-2-methylmalate dehydratase large subunit: leuC; 3-isopropylmalate/(R)-2-methylmalate dehydratase small subunit: leuD.
* (2R,3S)-3-Isopropylmalate => 4-Methyl-2-oxopentanoate. (2R,3S)-3-Isopropylmalate + NAD+ <=> 4-Methyl-2-oxopentanoate + CO2 + NADH + H+ (R10052, EC 1.1.1.85). Catalysed by 3-isopropylmalate dehydrogenase: PSR62_16545, leuB.
* L-Aspartate <=> Oxaloacetate. L-Aspartate + 2-Oxoglutarate <=> Oxaloacetate + L-Glutamate (R00355, EC 2.6.1.1). Catalysed by aspartate aminotransferase: PSR62_23415.
* L-Aspartate => L-Asparagine. ATP + L-Aspartate + L-Glutamine + H2O <=> AMP + Diphosphate + L-Asparagine + L-Glutamate (R00578, EC 6.3.5.4). Catalysed by asparagine synthase (glutamine-hydrolysing): asnB (PSR62_14170), asnB (PSR62_22760).
* L-Glutamate => L-Glutamine. ATP + L-Glutamate + Ammonia <=> ADP + Orthophosphate + L-Glutamine (R00253, EC 6.3.1.2). Catalysed by glutamine synthetase: PSR62_09095.
* L-Glutamine => L-Glutamate. 2 L-Glutamate + NADP+ <=> L-Glutamine + 2-Oxoglutarate + NADPH + H+ (R00114, EC 1.4.1.13). Catalysed by glutamate synthase (NADPH) large chain: gltB (PSR62_12585); glutamate synthase (NADPH) small chain: PSR62_12590.
* L-Threonine <=> Glycine. L-Threonine <=> Glycine + Acetaldehyde (R00751, EC 4.1.2.48). Catalysed by threonine aldolase: PSR62_03070.
* Glycine <=> L-Serine. 5,10-Methylenetetrahydrofolate + Glycine + H2O <=> Tetrahydrofolate + L-Serine (R00945, EC 2.1.2.1). Catalysed by glycine hydroxymethyltransferase: PSR62_11375.
* L-Serine => Pyruvate. L-Serine <=> Pyruvate + Ammonia (R00220, EC 4.3.1.17, 4.3.1.19). Catalysed by L-serine dehydratase: PSR62_05715, PSR62_06190; threonine dehydratase: ilvA.
* (S)-1-Pyrroline-5-carboxylate => L-Proline. L-Proline + NAD+ <=> (S)-1-Pyrroline-5-carboxylate + NADH + H+ (R01248, EC 1.5.1.2). Catalysed by pyrroline-5-carboxylate reductase: proC.
* O-Phospho-L-serine => L-Cysteine. O-Phospho-L-serine + Hydrogen sulfide <=> L-Cysteine + Orthophosphate (R07274, EC 2.5.1.47). Catalysed by cysteine synthase: PSR62_03365, cysK.
* L-Histidinol => L-Histidine. L-Histidinol + 2 NAD+ + H2O <=> L-Histidine + 2 NADH + 2 H+ (R01158, EC 1.1.1.23). Catalysed by histidinol dehydrogenase: hisD.
* L-Leucine <=> 4-Methyl-2-oxopentanoate. L-Leucine + 2-Oxoglutarate <=> 4-Methyl-2-oxopentanoate + L-Glutamate (R01090, EC 2.6.1.42). Catalysed by branched-chain amino acid aminotransferase: ilvE, PSR62_12390.

Modules complete in this genome
* Valine/isoleucine biosynthesis, pyruvate => valine / 2-oxobutanoate => isoleucine (M00019)
* Serine biosynthesis, glycerate-3P => serine (M00020)
* Cysteine biosynthesis, serine => cysteine (M00021)
* Tryptophan biosynthesis, chorismate => tryptophan (M00023)
* Histidine biosynthesis, PRPP => histidine (M00026)
* Ornithine biosynthesis, glutamate => ornithine (M00028)
* Citrate cycle, first carbon oxidation, oxaloacetate => 2-oxoglutarate (M00010)
* Glycolysis, core module involving three-carbon compounds (M00002)
* PRPP biosynthesis, ribose-5P => PRPP (M00005)
* Pentose phosphate pathway, non-oxidative phase, fructose-6P => ribose-5P (M00007)
* Proline biosynthesis, glutamate => proline (M00015)
* Isoleucine biosynthesis, threonine => 2-oxobutanoate => isoleucine (M00570)
* Leucine biosynthesis, 2-oxoisovalerate => 2-oxoisocaproate (M00432)
* Arginine biosynthesis, ornithine => arginine (M00844)
